One subsystem of Yersinia pestis Pestoides F SEED model (ModelSEED/ProjectNotebooks), a genome-scale metabolic model of Yersinia pestis Pestoides F: 27 reactions and 17 genes.

1. Deoxyinosine:orthophosphate ribosyltransferase, EC 2.4.2.1
   Phosphate + H+ + Deoxyinosine ⇌ HYXN + deoxyribose-1-phosphate  (cytosol)
   Genes: peg.3143

2. inosine:orthophosphate ribosyltransferase, EC 2.4.2.1
   Phosphate + H+ + Inosine ⇌ HYXN + Ribose 1-phosphate  (cytosol)
   Genes: peg.3143

3. IMP:pyrophosphate phosphoribosyltransferase, EC 2.4.2.8
   PRPP + HYXN → PPi + IMP  (cytosol)
   Genes: peg.2915

4. ATP:inosine 5'-phosphotransferase, EC 2.7.1.73
   ATP + Inosine ⇌ ADP + IMP  (cytosol)
   Genes: peg.2719

5. IMP:NAD+ oxidoreductase, EC 1.1.1.205
   H2O + NAD + IMP ⇌ NADH + H+ + XMP  (cytosol)
   Genes: peg.2237

6. Xanthosine-5'-phosphate:L-glutamine amido-ligase (AMP-forming), EC 6.3.5.2
   H2O + ATP + L-Glutamine + XMP → PPi + AMP + L-Glutamate + H+ + GMP  (cytosol)
   Genes: peg.2235

7. NADH:guanosine-5'-phosphate oxidoreductase(deaminating), EC 1.7.1.7
   NADPH + 2 H+ + GMP → NADP + NH3 + IMP  (cytosol)
   Genes: peg.2898

8. IMP:L-aspartate ligase (GDP-forming), EC 6.3.4.4
   GTP + L-Aspartate + IMP → Phosphate + GDP + 2 H+ + Adenylosuccinate  (cytosol)
   Genes: peg.3526

9. N6-(1,2-Dicarboxyethyl)AMP AMP-lyase, EC 4.3.2.2
   Adenylosuccinate ⇌ AMP + Fumarate  (cytosol)
   Genes: peg.1865

10. Inosine 5'-monophosphate phosphohydrolase, EC 3.1.3.5
   H2O + IMP → Phosphate + H+ + Inosine  (cytosol)
   Genes: peg.2714 and peg.2715 and peg.2716

11. Guanosine 5'-monophosphate phosphohydrolase, EC 3.1.3.5
   H2O + GMP → Phosphate + H+ + Guanosine  (cytosol)
   Genes: peg.2714 and peg.2715 and peg.2716

12. ATP:inosine 5'-phosphotransferase, EC 2.7.1.73
   ATP + Guanosine ⇌ ADP + GMP  (cytosol)
   Genes: peg.2719

13. guanosine:orthophosphate ribosyltransferase, EC 2.4.2.1
   Phosphate + H+ + Guanosine ⇌ Guanine + Ribose 1-phosphate  (cytosol)
   Genes: peg.3143

14. GMP:pyrophosphate phosphoribosyltransferase, EC 2.4.2.7
   PRPP + Guanine → PPi + GMP  (cytosol)
   Genes: peg.2828 or peg.2915

15. Xanthosine:orthophosphate ribosyltransferase, EC 2.4.2.1
   Phosphate + H+ + Xanthosine ⇌ XAN + Ribose 1-phosphate  (cytosol)
   Genes: peg.3143

16. XMP:pyrophosphate phosphoribosyltransferase, EC 2.4.2.8
   PRPP + XAN → PPi + XMP  (cytosol)
   Genes: peg.2828 or peg.2915

17. Xanthosine 5'-phosphate phosphohydrolase, EC 3.1.3.5
   H2O + XMP → Phosphate + H+ + Xanthosine  (cytosol)
   Genes: peg.2714 and peg.2715 and peg.2716

18. Adenosine:orthophosphate ribosyltransferase, EC 2.4.2.1
   Phosphate + H+ + Adenosine ⇌ Adenine + Ribose 1-phosphate  (cytosol)
   Genes: peg.3143

19. AMP phosphoribohydrolase, EC 3.2.2.4
   H2O + AMP ⇌ ribose-5-phosphate + Adenine  (cytosol)
   Genes: peg.991

20. AMP:pyrophosphate phosphoribosyltransferase, EC 2.4.2.7
   PRPP + Adenine → PPi + AMP  (cytosol)
   Genes: peg.2745

21. ATP:AMP phosphotransferase, EC 2.7.4.3
   ATP + AMP ⇌ 2 ADP  (cytosol)
   Genes: peg.2740

22. 2'-Deoxyguanosine 5'-monophosphate phosphohydrolase, EC 3.1.3.5
   H2O + dGMP → Phosphate + H+ + Deoxyguanosine  (cytosol)
   Genes: peg.2714 and peg.2715 and peg.2716

23. dGTP triphosphohydrolase, EC 3.1.5.1
   H2O + dGTP ⇌ H+ + Deoxyguanosine + Triphosphate  (cytosol)
   Genes: peg.2942

24. ATP:AMP phosphotransferase, EC 2.7.4.3
   ATP + dAMP ⇌ ADP + dADP  (cytosol)
   Genes: peg.2740

25. 2'-Deoxyadenosine 5'-monophosphate phosphohydrolase, EC 3.1.3.5
   H2O + dAMP → Phosphate + H+ + Deoxyadenosine  (cytosol)
   Genes: peg.2714 and peg.2715 and peg.2716

26. Adenosine 5'-monophosphate phosphohydrolase, EC 3.1.3.5
   H2O + AMP → Phosphate + H+ + Adenosine  (cytosol)
   Genes: peg.2714 and peg.2715 and peg.2716

27. ATP:nucleoside-diphosphate phosphatransferase, EC 2.7.4.6
   ATP + GDP ⇌ ADP + GTP  (cytosol)
   Genes: peg.2248

Genes: peg.3143, peg.2235, peg.1865, peg.2719, peg.2237, peg.2898, peg.991, peg.2740, peg.2828, peg.2915, peg.2745, peg.3526, peg.2714, peg.2715, peg.2716, peg.2942, peg.2248

Subsystem: Purine conversions